filtered-Reactions.tbl (DriesClose/Validation-PaRMMoSaHN): limonene degradation IV (anaerobic)
Organism: an organism or community that the file does not name
24 reactions and 2 genes.

1. 2,5-dioxopentanoate:NADP+ 5-oxidoreductase (rxn00196_c0), EC 1.2.1.3, 1.1.1.70
   H2O + NADP + 2,5-Dioxopentanoate ⇌ 2 H+ + 2-Oxoglutarate + NADPH  (cytosol)
   Genes: KMAKEL_18435 or KMAKEL_18440

2. Acetaldehyde:NAD+ oxidoreductase (rxn00506_c0), EC 1.2.1.3, 1.1.1.70
   H2O + NAD + Acetaldehyde → 2 H+ + NADH + Acetate  (cytosol)
   Genes: KMAKEL_18435 or KMAKEL_18440

3. 3-aminopropanal:NAD+ oxidoreductase (rxn00653_c0), EC 1.2.1.3, 1.1.1.70
   2 H+ + NADH + beta-Alanine ⇌ H2O + NAD + 3-Aminopropanal  (cytosol)
   Genes: KMAKEL_18435 or KMAKEL_18440

4. D-Glyceraldehyde:NAD+ oxidoreductase (rxn01286_c0), EC 1.2.1.3, 1.1.1.70
   H2O + NAD + D-Glyceraldehyde → 2 H+ + NADH + Glycerate  (cytosol)
   Genes: KMAKEL_18435 or KMAKEL_18440

5. 4-Aminobutyraldehyde:NAD+ oxidoreductase (rxn01459_c0), EC 1.2.1.3, 1.1.1.70
   H2O + NADP + 4-Aminobutanal → 2 H+ + NADPH + GABA  (cytosol)
   Genes: KMAKEL_18435 or KMAKEL_18440

6. 4-aminobutanal:NAD+ 1-oxidoreductase (rxn01851_c0), EC 1.2.1.3, 1.1.1.70
   H2O + NAD + 4-Aminobutanal → 2 H+ + NADH + GABA  (cytosol)
   Genes: KMAKEL_18435 or KMAKEL_18440

7. Indole-3-acetaldehyde:NAD+ oxidoreductase (rxn01937_c0), EC 1.2.1.3, 1.1.1.70
   H2O + NAD + Indoleacetaldehyde ⇌ 2 H+ + NADH + Indoleacetate  (cytosol)
   Genes: KMAKEL_18435 or KMAKEL_18440

8. 2-Propyn-1-al:NAD+ oxidoreductase (rxn02106_c0), EC 1.2.1.3, 1.1.1.70
   H2O + NAD + 2-Propyn-1-al ⇌ 2 H+ + NADH + Propynoate  (cytosol)
   Genes: KMAKEL_18435 or KMAKEL_18440

9. D-Glucuronolactone:NAD+ oxidoreductase (rxn02122_c0), EC 1.2.1.3, 1.1.1.70
   2 H2O + NAD + Glucurone → 3 H+ + NADH + D-Glucarate  (cytosol)
   Genes: KMAKEL_18435 or KMAKEL_18440

10. 4-Trimethylammoniobutanal:NAD+ 1-oxidoreductase (rxn02350_c0), EC 1.2.1.3, 1.1.1.70
   H2O + NAD + 4-Trimethylammoniobutanal ⇌ 2 H+ + NADH + gamma-butyrobetaine  (cytosol)
   Genes: KMAKEL_18435 or KMAKEL_18440

11. 3,4-Dihydroxyphenylacetaldehyde:NAD+ oxidoreductase (rxn02364_c0), EC 1.2.1.3, 1.1.1.70
   H2O + NAD + Protocatechuatealdehyde ⇌ 2 H+ + NADH + Homoprotocatechuate  (cytosol)
   Genes: KMAKEL_18435 or KMAKEL_18440

12. (S)-Methylmalonate semialdehyde:NAD+ oxidoreductase (rxn02729_c0), EC 1.2.1.3, 1.1.1.70
   H2O + NAD + 3-Oxo-2-methylpropanoate ⇌ 2 H+ + NADH + Methylmalonate  (cytosol)
   Genes: KMAKEL_18435 or KMAKEL_18440

13. Imidazole acetaldehyde:NAD+ oxidoreductase (rxn02853_c0), EC 1.2.1.3, 1.1.1.70
   H2O + NAD + Imidazole acetaldehyde ⇌ 2 H+ + NADH + 4-Imidazoleacetate  (cytosol)
   Genes: KMAKEL_18435 or KMAKEL_18440

14. 3alpha,7alpha-Dihydroxy-5beta-cholestan-26-al:NAD+ oxidoreductase (rxn03106_c0), EC 1.2.1.3, 1.1.1.70
   H2O + NAD + 3alpha,7alpha-Dihydroxy-5beta-cholestan-26-al ⇌ 2 H+ + NADH + 3alpha,7alpha-Dihydroxy-5beta-cholestanate  (cytosol)
   Genes: KMAKEL_18435 or KMAKEL_18440

15. 3,4-Dihydroxymandelaldehyde:NAD+ oxidoreductase (rxn03335_c0), EC 1.2.1.3, 1.1.1.70
   H2O + NAD + 3,4-Dihydroxymandelaldehyde ⇌ 2 H+ + NADH + Dihydroxymandelic acid  (cytosol)
   Genes: KMAKEL_18435 or KMAKEL_18440

16. 3-Methoxy-4-hydroxyphenylglycolaldehyde:NAD+ oxidoreductase (rxn03343_c0), EC 1.2.1.3, 1.1.1.70
   H2O + NAD + 3-Methoxy-4-hydroxyphenylglycolaldehyde ⇌ 2 H+ + NADH + Vanillylmandelic acid  (cytosol)
   Genes: KMAKEL_18435 or KMAKEL_18440

17. 5-Hydroxyindoleacetaldehyde:NAD+ oxidoreductase (rxn03354_c0), EC 1.2.1.3, 1.1.1.70
   H2O + NAD + 5-Hydroxyindoleacetaldehyde ⇌ 2 H+ + NADH + 5-Hydroxyindoleacetate  (cytosol)
   Genes: KMAKEL_18435 or KMAKEL_18440

18. N4-Acetylaminobutanal:NAD+ oxidoreductase (rxn03423_c0), EC 1.2.1.3, 1.1.1.70
   H2O + NAD + N4-Acetylaminobutanal ⇌ 2 H+ + NADH + 4-Acetamidobutanoate  (cytosol)
   Genes: KMAKEL_18435 or KMAKEL_18440

19. Chloroacetaldehyde:NAD+ oxidoreductase (rxn03598_c0), EC 1.2.1.3, 1.1.1.70
   H2O + NAD + 2-Chloroethanal ⇌ 2 H+ + NADH + Chloroacetic acid  (cytosol)
   Genes: KMAKEL_18435 or KMAKEL_18440

20. Aldehyde:NAD+ oxidoreductase (rxn04234_c0), EC 1.2.1.3, 1.1.1.70
   H2O + NAD + Perillaldehyde ⇌ 2 H+ + NADH + Perillic acid  (cytosol)
   Genes: KMAKEL_18435 or KMAKEL_18440

21. 1-octanal dehydrogenase (NAD+) (rxn09975_c0), EC 1.2.1.3, 1.1.1.70
   H2O + NAD + octanal ⇌ 2 H+ + NADH + octanoate  (cytosol)
   Genes: KMAKEL_18435 or KMAKEL_18440

22. aldehyde dehydrogenase, putative / antiquitin, putative (rxn31363_c0), EC 1.2.1.3, 1.1.1.70
   H2O + NADP + Acetaldehyde → 2 H+ + NADPH + Acetate  (cytosol)
   Genes: KMAKEL_18435 or KMAKEL_18440

23. 3-Butyn-1-al:NAD+ oxidoreductase (rxn33160_c0), EC 1.2.1.3, 1.1.1.70
   H2O + NAD + 3-Butyn-1-al ⇌ 2 H+ + NADH + 3-Butynoate  (cytosol)
   Genes: KMAKEL_18435 or KMAKEL_18440

24. ALDEHYDE DEHYDROGENASE (rxn38862_c0), EC 1.2.1.3, 1.1.1.70
   H2O + NAD + 2-Oxopropanal → Pyruvate + 2 H+ + NADH  (cytosol)
   Genes: KMAKEL_18435 or KMAKEL_18440